One subsystem of KBase model GCF_000014785.1, a genome-scale metabolic model of Alkalilimnicola ehrlichii MLHE-1: 3 reactions and 2 genes.
The model file names no subsystems; reactions are grouped by the subsystem or pathway that their identifiers have in BiGG, VMH, KEGG or MetaCyc, so a group may be only a fragment of its pathway.

reaction | equation | compartment | EC | gene rule | PMID
alanine racemase | L-Alanine <-> D-Alanine | cytosol | 5.1.1.1 | MLG_RS03015 | -
D-Alanine:2-oxoglutarate aminotransferase | 2-Oxoglutarate + D-Alanine <-> Pyruvate + D-Glutamate | cytosol | 2.6.1.21 | MLG_RS00875 | -
D-AlanineD-Alanine ligase (ADP-forming) | ATP + 2 D-Alanine -> ADP + Phosphate + H+ + Ala-Ala | cytosol | 6.3.2.4 | - | -

Genes: MLG_RS00875, MLG_RS03015

Subsystem: D-Alanine metabolism